One subsystem of iEco1053_core (laurashub/BMI206IndividualProject), a genome-scale metabolic model of an organism or community that the file does not name: 9 reactions and 25 genes.

1. acetate kinase, EC 2.7.2.1
   Acetate + ATP ⇌ Acetyl phosphate + ADP  (cytosol)
   Genes: (ABE2805) or (ABE1d9b) or (ABE1812)

2. phosphotransacetylase, EC 2.3.1.8
   Acetyl-CoA + Phosphate ⇌ Acetyl phosphate + CoA  (cytosol)
   Genes: (ABE1fa1) or (ABE1d9e)

3. acetyl-CoA synthetase, EC 6.2.1.1
   Acetate + ATP + CoA → Acetyl-CoA + AMP + Diphosphate  (cytosol)
   Genes: (ABE3419) or (ABE213a)

4. acetaldehyde dehydrogenase (acetylating), EC 1.2.1.10
   Acetaldehyde + CoA + NAD+ ⇌ Acetyl-CoA + H+ + NADH  (cytosol)
   Genes: (ABE1044) or (ABE4b7) or (ABE1f9b)

5. alcohol dehydrogenase (ethanol), EC 1.1.1.1
   Ethanol + NAD+ ⇌ Acetaldehyde + H+ + NADH  (cytosol)
   Genes: (ABE4c5) or (ABE1044) or (ABE1340) or (ABE1f97)

6. D-lactate dehydrogenase, EC 1.1.1.28
   D-Lactate + NAD+ ⇌ H+ + NADH + Pyruvate  (cytosol)
   Genes: (ABE1b88) or (ABE120b)

7. pyruvate formate lyase
   CoA + Pyruvate → Acetyl-CoA + Formate  (cytosol)
   Genes: (ABE2129 and ABEbfc and ABEbff) or (ABEbfc and ABEbff) or (ABE2802 and ABEbfc) or (ABE3286 and ABE3289) or (ABEafa and ABEafc)

8. pyruvate flavodoxin oxidoreducatse
   CoA + flavodoxin (oxidized) + H+ + Pyruvate → Acetyl-CoA + CO2 + flavodoxin (reduced)  (cytosol)
   Genes: ABE1205

9. oxaloacetate decarboxylase, EC 4.1.1.3
   H+ + Oxaloacetate → CO2 + Pyruvate  (cytosol)
   Genes: ABE1814

Subsystem: Pyruvate Metabolism